AOryzifermentans (Anna-cell/mimeco): (5Z)-dodecenoate biosynthesis II
Organism: an organism or community that the file does not name
57 reactions and 6 genes.

- H+ + NADH + (2E)-Dodecenoyl-[acp] -> NAD + Dodecanoyl-ACP in the cytosol. Dodecanoyl-[acyl-carrier protein]:malonyl-CoA C-acyltransferase(decarboxylating, oxoacyl- and enoyl-reducing) (EC 2.3.1.86), encoded by WP_035351437.1 or WP_089179205.1.
- H+ + Dodecanoyl-ACP + Malonyl-acyl-carrierprotein- -> CO2 + 3-oxotetradecanoyl-acp + ACP in the cytosol. dodecanoyl-[acyl-carrier-protein]:malonyl-[acyl-carrier-protein] C-acyltransferase (decarboxylating) (EC 2.3.1.179, 2.3.1.41), encoded by WP_006115244.1 or WP_089179205.1 or WP_089179255.1.
- NADP + HMA <-> H+ + NADPH + 3-oxotetradecanoyl-acp in the cytosol. (3R)-3-Hydroxytetradecanoyl-[acyl-carrier-protein]:NADP+ oxidoreductase (EC 2.3.1.86), encoded by WP_089178930.1 or WP_089179205.1.
- (R)-3-Hydroxybutanoyl-[acyl-carrier protein] -> H2O + But-2-enoyl-[acyl-carrier protein] in the cytosol. (3R)-3-Hydroxybutanoyl-[acyl-carrier-protein] hydro-lyase (EC 4.2.1.59, 4.2.1.58, 4.2.1.60, 4.2.1.61), encoded by WP_414144931.1.
- H+ + NADH + But-2-enoyl-[acyl-carrier protein] -> NAD + Butyryl-ACP in the cytosol. Butyryl-[acyl-carrier protein]:malonyl-CoA C-acyltransferase(decarboxylating, oxoacyl- and enoyl-reducing) (EC 2.3.1.86), encoded by WP_035351437.1 or WP_089179205.1.
- H+ + Butyryl-ACP + Malonyl-acyl-carrierprotein- -> CO2 + 3-Oxohexanoyl-[acp] + ACP in the cytosol. butyryl-[acyl-carrier protein]:malonyl-[acyl-carrier-protein] C-acyltransferase (decarboxylating) (EC 2.3.1.179, 2.3.1.41), encoded by WP_006115244.1 or WP_089179205.1 or WP_089179255.1.
- NADP + D-3-Hydroxyhexanoyl-[acp] <-> H+ + NADPH + 3-Oxohexanoyl-[acp] in the cytosol. (3R)-3-Hydroxyhexanoyl-[acyl-carrier-protein]:NADP+ oxidoreductase (EC 2.3.1.86), encoded by WP_089178930.1 or WP_089179205.1.
- (R)-3-Hydroxyacyl-[acyl-carrier protein] <-> H2O + But-2-enoyl-[acyl-carrier protein] in the cytosol. 3-hydroxyacyl-[acyl-carrier-protein] dehydratase (n-C4:0) (EC 4.2.1.59, 4.2.1.58, 4.2.1.60, 4.2.1.61), encoded by WP_414144931.1.
- D-3-Hydroxyhexanoyl-[acp] <-> H2O + (2E)-Hexenoyl-[acp] in the cytosol. (3R)-3-Hydroxybutanoyl-[acyl-carrier-protein] hydro-lyase (EC 2.3.1.86), encoded by WP_089179205.1 or WP_414144931.1.
- H+ + NADH + (2E)-Hexenoyl-[acp] -> NAD + Hexanoyl-ACP in the cytosol. Hexanoyl-[acyl-carrier protein]:malonyl-CoA C-acyltransferase(decarboxylating, oxoacyl- and enoyl-reducing) (EC 2.3.1.86), encoded by WP_035351437.1 or WP_089179205.1.
- H+ + Hexanoyl-ACP + Malonyl-acyl-carrierprotein- -> CO2 + 3-oxooctanoyl-acp + ACP in the cytosol. hexanoyl-[acyl-carrier protein]:malonyl-[acyl-carrier-protein] C-acyltransferase (decarboxylating) (EC 2.3.1.179, 2.3.1.41), encoded by WP_006115244.1 or WP_089179205.1 or WP_089179255.1.
- NADP + (R)-3-Hydroxyoctanoyl-[acyl-carrier protein] <-> H+ + NADPH + 3-oxooctanoyl-acp in the cytosol. (3R)-3-Hydroxyoctanoyl-[acyl-carrier-protein]:NADP+ oxidoreductase (EC 2.3.1.86), encoded by WP_089178930.1 or WP_089179205.1.
- R-3-hydroxypalmitoyl-acyl-carrierprotein- <-> H2O + (2E)-Hexadecenoyl-[acp] in the cytosol. (3R)-3-Hydroxypalmitoyl-[acyl-carrier-protein] hydro-lyase (EC 2.3.1.86), encoded by WP_089179205.1 or WP_414144931.1.
- H+ + NADH + (2E)-Hexadecenoyl-[acp] -> NAD + hexadecanoyl-acp in the cytosol. Hexadecanoyl-[acyl-carrier protein]:malonyl-CoA C-acyltransferase(decarboxylating, oxoacyl- and enoyl-reducing) (EC 2.3.1.86), encoded by WP_035351437.1 or WP_089179205.1.
- H+ + NADH + (2E)-Hexadecenoyl-[acp] -> NAD + Palmitoyl-ACP in the cytosol. trans hexadecenoyl-[acp] reductase (EC 1.3.1.9), encoded by WP_035351437.1.
- H+ + Malonyl-acyl-carrierprotein- + Palmitoyl-ACP -> CO2 + ACP + 3-Oxooctadecanoyl-[acyl-carrier protein] in the cytosol. 3-oxoacyl-[acyl-carrier-protein] synthase (n-C18:0) (EC 2.3.1.179, 2.3.1.41), encoded by WP_006115244.1.
- H+ + NADPH + 3-Oxooctadecanoyl-[acyl-carrier protein] <-> NADP + R-3-Hydroxyoctadecanoyl-acyl-carrierprotein- in the cytosol. 3-oxoacyl-[acyl-carrier-protein] reductase (n-C18:0) (EC 1.1.1.100), encoded by WP_089178930.1.
- R-3-Hydroxyoctadecanoyl-acyl-carrierprotein- -> H2O + trans-octadec-2-enoyl-[acyl-carrier protein] in the cytosol. 3-hydroxyacyl-[acyl-carrier-protein] dehydratase (n-C18:0) (EC 4.2.1.59, 4.2.1.58, 4.2.1.60, 4.2.1.61), encoded by WP_414144931.1.
- (R)-3-Hydroxyoctanoyl-[acyl-carrier protein] -> H2O + (2E)-Octenoyl-[acp] in the cytosol. (3R)-3-Hydroxybutanoyl-[acyl-carrier-protein] hydro-lyase (EC 2.3.1.86), encoded by WP_089179205.1 or WP_414144931.1.
- H+ + NADH + (2E)-Octenoyl-[acp] -> NAD + Octanoyl-ACP in the cytosol. Octanoyl-[acyl-carrier protein]:malonyl-CoA C-acyltransferase(decarboxylating, oxoacyl- and enoyl-reducing) (EC 2.3.1.86), encoded by WP_035351437.1 or WP_089179205.1.
- H+ + Octanoyl-ACP + Malonyl-acyl-carrierprotein- -> CO2 + 3-oxodecanoyl-acp + ACP in the cytosol. Octanoyl-[acyl-carrier protein]:malonyl-[acyl-carrier-protein] C-acyltransferase (decarboxylating) (EC 2.3.1.179, 2.3.1.41), encoded by WP_006115244.1 or WP_089179205.1 or WP_089179255.1.
- H+ + NADPH + 3-oxodecanoyl-acp -> NADP + (R)-3-Hydroxydecanoyl-[acyl-carrier protein] in the cytosol. (3R)-3-Hydroxydecanoyl-[acyl-carrier-protein]:NADP+ oxidoreductase (EC 2.3.1.86), encoded by WP_089178930.1 or WP_089179205.1.
- (R)-3-Hydroxydecanoyl-[acyl-carrier protein] <-> H2O + (2E)-Decenoyl-[acp] in the cytosol. (3R)-3-Hydroxybutanoyl-[acyl-carrier-protein] hydro-lyase (EC 2.3.1.86), encoded by WP_089179205.1 or WP_414144931.1.
- H+ + NADH + (2E)-Decenoyl-[acp] -> NAD + Decanoyl-ACP in the cytosol. Decanoyl-[acyl-carrier protein]:malonyl-CoA C-acyltransferase(decarboxylating, oxoacyl- and enoyl-reducing) (EC 2.3.1.86), encoded by WP_035351437.1 or WP_089179205.1.
- H+ + Decanoyl-ACP + Malonyl-acyl-carrierprotein- -> CO2 + 3-oxododecanoyl-acp + ACP in the cytosol. Decanoyl-[acyl-carrier protein]:malonyl-[acyl-carrier-protein] C-acyltransferase (decarboxylating) (EC 2.3.1.179, 2.3.1.41), encoded by WP_006115244.1 or WP_089179205.1 or WP_089179255.1.
- NADP + D-3-Hydroxydodecanoyl-[acp] <-> H+ + NADPH + 3-oxododecanoyl-acp in the cytosol. (3R)-3-Hydroxydodecanoyl-[acyl-carrier-protein]:NADP+ oxidoreductase (EC 2.3.1.86), encoded by WP_089178930.1 or WP_089179205.1.
- HMA <-> H2O + (2E)-Tetradecenoyl-[acp] in the cytosol. (3R)-3-Hydroxypalmitoyl-[acyl-carrier-protein] hydro-lyase (EC 2.3.1.86), encoded by WP_089179205.1 or WP_414144931.1.
- H+ + NADH + (2E)-Tetradecenoyl-[acp] -> NAD + Myristoyl-ACP in the cytosol. Tetradecanoyl-[acyl-carrier protein]:malonyl-CoA C-acyltransferase(decarboxylating, oxoacyl- and enoyl-reducing) (EC 2.3.1.86), encoded by WP_035351437.1 or WP_089179205.1.
- H+ + Myristoyl-ACP + Malonyl-acyl-carrierprotein- -> CO2 + 3-oxohexadecanoyl-acp + ACP in the cytosol. Tetradecanoyl-[acyl-carrier protein]:malonyl-[acyl-carrier-protein] C-acyltransferase (decarboxylating) (EC 2.3.1.179, 2.3.1.41), encoded by WP_006115244.1 or WP_089179205.1 or WP_089179255.1.
- NADP + R-3-hydroxypalmitoyl-acyl-carrierprotein- <-> H+ + NADPH + 3-oxohexadecanoyl-acp in the cytosol. (3R)-3-Hydroxypalmitoyl-[acyl-carrier-protein]:NADP+ oxidoreductase (EC 2.3.1.86), encoded by WP_089178930.1 or WP_089179205.1.
- NADP + (R)-3-Hydroxybutanoyl-[acyl-carrier protein] <-> H+ + NADPH + Acetoacetyl-ACP in the cytosol. (3R)-3-Hydroxybutanoyl-[acyl-carrier protein]:NADP+ oxidoreductase (EC 2.3.1.86), encoded by WP_089178930.1 or WP_089179205.1.
- H+ + NADH + trans-2,3-Dehydroacyl-[acyl-carrier protein] -> NAD + Acyl-[acyl-carrier protein] in the cytosol. acyl-[acyl-carrier-protein]:NAD+ oxidoreductase (EC 1.3.1.9), encoded by WP_035351437.1.
- R-3-hydroxypalmitoyl-acyl-carrierprotein- <-> H2O + 2-Hexadecenoyl-[acyl-carrier protein] in the cytosol. (3R)-3-Hydroxypalmitoyl-[acyl-carrier protein] hydro-lyase (EC 4.2.1.59, 4.2.1.58, 4.2.1.60, 4.2.1.61), encoded by WP_414144931.1.
- H+ + NADH + (2E)-Octadecenoyl-[acp] -> NAD + Stearoyl-[acyl-carrier protein] in the cytosol. rxn07579 (EC 1.3.1.9), encoded by WP_035351437.1.
- H+ + Malonyl-acyl-carrierprotein- + cis-dec-3-enoyl-[acyl-carrier protein] -> CO2 + ACP + 3-oxo-cis-dodec-5-enoyl-[acyl-carrier protein] in the cytosol. 3-oxoacyl-[acyl-carrier-protein] synthase (n-C12:1) (EC 2.3.1.179, 2.3.1.41), encoded by WP_006115244.1.
- H+ + NADPH + 3-oxo-cis-dodec-5-enoyl-[acyl-carrier protein] <-> NADP + (R)-3-hydroxy-cis-dodec-5-enoyl-[acyl-carrier protein] in the cytosol. 3-oxoacyl-[acyl-carrier-protein] reductase (n-C12:1) (EC 1.1.1.100), encoded by WP_089178930.1.
- (R)-3-hydroxy-cis-dodec-5-enoyl-[acyl-carrier protein] -> H2O + trans-3-cis-5-dodecenoyl-[acyl-carrier protein] in the cytosol. 3-hydroxyacyl-[acyl-carrier-protein] dehydratase (n-C12:1) (EC 4.2.1.59, 4.2.1.58, 4.2.1.60, 4.2.1.61), encoded by WP_414144931.1.
- H+ + NADH + trans-3-cis-5-dodecenoyl-[acyl-carrier protein] <-> NAD + cis-dodec-5-enoyl-[acyl-carrier protein] in the cytosol. enoyl-[acyl-carrier-protein] reductase (NADH) (n-C12:1) (EC 1.3.1.9), encoded by WP_035351437.1.
- H+ + Malonyl-acyl-carrierprotein- + cis-dodec-5-enoyl-[acyl-carrier protein] -> CO2 + ACP + 3-oxo-cis-myristol-7-eoyl-[acyl-carrier protein] in the cytosol. 3-oxoacyl-[acyl-carrier-protein] synthase (n-C14:1) (EC 2.3.1.179, 2.3.1.41), encoded by WP_006115244.1.
- H+ + NADPH + 3-oxo-cis-myristol-7-eoyl-[acyl-carrier protein] <-> NADP + (R)-3-hydroxy-cis-myristol-7-eoyl-[acyl-carrier protein] in the cytosol. 3-oxoacyl-[acyl-carrier-protein] reductase (n-C14:1) (EC 1.1.1.100), encoded by WP_089178930.1.
- (R)-3-hydroxy-cis-myristol-7-eoyl-[acyl-carrier protein] -> H2O + trans-3-cis-7-myristoleoyl-[acyl-carrier protein] in the cytosol. 3-hydroxyacyl-[acyl-carrier-protein] dehydratase (n-C14:1) (EC 4.2.1.59, 4.2.1.58, 4.2.1.60, 4.2.1.61), encoded by WP_414144931.1.
- H+ + NADH + trans-3-cis-7-myristoleoyl-[acyl-carrier protein] <-> NAD + Tetradecenoyl-ACP in the cytosol. enoyl-[acyl-carrier-protein] reductase (NADH) (n-C14:1) (EC 1.3.1.9), encoded by WP_035351437.1.
- H+ + Malonyl-acyl-carrierprotein- + Tetradecenoyl-ACP -> CO2 + ACP + 3-oxo-cis-palm-9-eoyl-[acyl-carrier protein] in the cytosol. 3-oxoacyl-[acyl-carrier-protein] synthase (n-C16:1) (EC 2.3.1.179, 2.3.1.41), encoded by WP_006115244.1.
- H+ + NADPH + 3-oxo-cis-palm-9-eoyl-[acyl-carrier protein] <-> NADP + (R)-3-hydroxy-cis-palm-9-eoyl-[acyl-carrier protein] in the cytosol. 3-oxoacyl-[acyl-carrier-protein] reductase (n-C16:1) (EC 1.1.1.100), encoded by WP_089178930.1.
- (R)-3-hydroxy-cis-palm-9-eoyl-[acyl-carrier protein] -> H2O + trans-3-cis-9-palmitoleoyl-[acyl-carrier protein] in the cytosol. 3-hydroxyacyl-[acyl-carrier-protein] dehydratase (n-C16:1) (EC 4.2.1.59, 4.2.1.58, 4.2.1.60, 4.2.1.61), encoded by WP_414144931.1.
- H+ + NADH + trans-3-cis-9-palmitoleoyl-[acyl-carrier protein] <-> NAD + Hexadecenoyl-ACP in the cytosol. enoyl-[acyl-carrier-protein] reductase (NADH) (n-C16:1) (EC 1.3.1.9), encoded by WP_035351437.1.
- H+ + Malonyl-acyl-carrierprotein- + Hexadecenoyl-ACP -> CO2 + ACP + 3-oxo-cis-vacc-11-enoyl-[acyl-carrier protein] in the cytosol. 3-oxoacyl-[acyl-carrier-protein] synthase (n-C18:1) (EC 2.3.1.179, 2.3.1.41), encoded by WP_006115244.1.
- H+ + NADPH + 3-oxo-cis-vacc-11-enoyl-[acyl-carrier protein] <-> NADP + (R)-3-hydroxy-cis-vacc-11-enoyl-[acyl-carrier protein] in the cytosol. 3-oxoacyl-[acyl-carrier-protein] reductase (n-C18:1) (EC 1.1.1.100), encoded by WP_089178930.1.
- (R)-3-hydroxy-cis-vacc-11-enoyl-[acyl-carrier protein] -> H2O + trans-3-cis-11-vacceoyl-[acyl-carrier protein] in the cytosol. 3-hydroxyacyl-[acyl-carrier-protein] dehydratase (n-C18:1) (EC 4.2.1.59, 4.2.1.58, 4.2.1.60, 4.2.1.61), encoded by WP_414144931.1.
- H+ + NADH + trans-3-cis-11-vacceoyl-[acyl-carrier protein] <-> NAD + Octadecenoyl-ACP in the cytosol. enoyl-[acyl-carrier-protein] reductase (NADH) (n-C18:1) (EC 1.3.1.9), encoded by WP_035351437.1.
- 12 H+ + 8 NADPH + 4 Malonyl-acyl-carrierprotein- + Iso-C6:0 ACP -> 4 H2O + 4 CO2 + 8 NADP + 4 ACP + Iso-C14:0 ACP in the cytosol. b-ketoacyl synthetase (Iso-C14:0) (EC 2.3.1.179, 2.3.1.41), encoded by WP_006115244.1.
- 12 H+ + 8 NADPH + 4 Malonyl-acyl-carrierprotein- + Iso-C7:0 ACP -> 4 H2O + 4 CO2 + 8 NADP + 4 ACP + iso-C15:0 ACP in the cytosol. b-ketoacyl synthetase (Iso-C15:0) (EC 2.3.1.179, 2.3.1.41), encoded by WP_006115244.1.
- 15 H+ + 10 NADPH + 5 Malonyl-acyl-carrierprotein- + Fatty Acid (n-C5:0 ACP) -> 5 H2O + 5 CO2 + 10 NADP + 5 ACP + pentadecanoyl-ACP (n-C15:0ACP) in the cytosol. b-ketoacyl synthetase (C15:0) (EC 2.3.1.179, 2.3.1.41), encoded by WP_006115244.1.
- 15 H+ + 10 NADPH + 5 Malonyl-acyl-carrierprotein- + Iso-C6:0 ACP -> 5 H2O + 5 CO2 + 10 NADP + 5 ACP + Iso-C16:0 ACP in the cytosol. b-ketoacyl synthetase (Iso-C16:0) (EC 2.3.1.179, 2.3.1.41), encoded by WP_006115244.1.
- 18 H+ + 12 NADPH + 6 Malonyl-acyl-carrierprotein- + Fatty Acid (n-C5:0 ACP) -> 6 H2O + 6 CO2 + 12 NADP + 6 ACP + heptadecanoyl-ACP (n-C17:0ACP) in the cytosol. b-ketoacyl synthetase (C17:0) (EC 2.3.1.179, 2.3.1.41), encoded by WP_006115244.1.
- H+ + Malonyl-acyl-carrierprotein- -> CO2 + Acetyl-ACP in the cytosol. MALONYL-ACPDECARBOX-RXN (EC 2.3.1.179, 2.3.1.41), encoded by WP_006115244.1.
- H+ + Malonyl-acyl-carrierprotein- + Acetyl-ACP -> CO2 + Acetoacetyl-ACP + ACP in the cytosol. Acyl-[acyl-carrier-protein]:malonyl-[acyl-carrier-protein] C-acyltransferase (decarboxylating) (EC 2.3.1.179, 2.3.1.41), encoded by WP_006115244.1 or WP_089179205.1 or WP_089179255.1.

Genes: WP_035351437.1, WP_089179205.1, WP_414144931.1, WP_089178930.1, WP_006115244.1, WP_089179255.1